Amino sugar and nucleotide sugar metabolism in Slackia piriformis (metagenomic species pangenome msp_1634)
Subsystem of Gut microbiome atlas model msp_1634, a genome-scale metabolic model of Slackia piriformis (metagenomic species pangenome msp_1634). It holds 8 reactions.
The model file names no subsystems; reactions are grouped by the subsystem or pathway that their identifiers have in BiGG, VMH, KEGG or MetaCyc, so a group may be only a fragment of its pathway.

1. N-Acetyl-D-glucosamine-6-phosphate amidohydrolase, EC 3.5.1.25
   H2O + N-Acetyl-D-glucosamine 6-phosphate -> Acetate + D-Glucosamine phosphate  (cytosol)

2. D-Glucosamine-6-phosphate ketol-isomerase(deaminating), EC 3.5.99.6
   H2O + D-Glucosamine phosphate <-> NH3 + D-fructose-6-phosphate  (cytosol)

3. D-Glucosamine 1-phosphate 1,6-phosphomutase, EC 5.4.2.10, 5.4.2.2
   D-Glucosamine1-phosphate <-> D-Glucosamine phosphate  (cytosol)

4. Acetyl-CoA:D-glucosamine-1-phosphate N-acetyltransferase, EC 2.3.1.157, 2.3.1.4
   Acetyl-CoA + D-Glucosamine1-phosphate -> CoA + H+ + N-Acetyl-D-glucosamine1-phosphate  (cytosol)

5. UTP:N-acetyl-alpha-D-glucosamine-1-phosphate uridylyltransferase, EC 2.7.7.23
   UTP + N-Acetyl-D-glucosamine1-phosphate <-> PPi + UDP-N-acetylglucosamine  (cytosol)

6. Phosphoenolpyruvate:UDP-N-acetyl-D-glucosamine, EC 2.5.1.7
   UDP-N-acetylglucosamine + Phosphoenolpyruvate <-> Phosphate + H+ + UDP-N-acetylglucosamine enolpyruvate  (cytosol)

7. UDP-N-acetylmuramate:NADP+ oxidoreductase, EC 1.1.1.158
   NADH + H+ + UDP-N-acetylglucosamine enolpyruvate -> NAD + UDP-MurNAc  (cytosol)

8. UDP-N-acetylmuramate:NADP+ oxidoreductase, EC 1.1.1.158
   NADPH + H+ + UDP-N-acetylglucosamine enolpyruvate -> NADP + UDP-MurNAc  (cytosol)